AGORA2 Escherichia coli IAI1: Pentose and glucuronate interconversions
Organism: Escherichia coli IAI1
32 reactions and 49 genes.

1. 2-dehydro-3-deoxy-D-pentonate aldolase (2DDPENGAL)
   2-Dehydro-3-deoxy-L-pentonate <=> glycolaldehyde + Pyruvate  (cytosol)
   Genes: WP_001198699.1

2. 2-Dehydro-3-deoxy-D-fuconate glycolaldehyde (DHDOFGA)
   2-Dehydro-3-deoxy-D-fuconate <=> (R)-lactaldehyde + Pyruvate  (cytosol)
   Genes: WP_001198699.1

3. lacaldehyde reductase (R-propane-1,2-diol forming) (LCARR), EC 1.1.1.77
   H+ + (R)-lactaldehyde + NADH <=> (R)-propane-1,2-diol + NAD+  (cytosol)
   Genes: WP_000013588.1 or ECIAI1_RS14540

4. Lacaldehyde reductase (R-propane-1,2-diol forming), NADPH (LCARRy), EC 1.1.1.21
   H+ + (R)-lactaldehyde + NADPH <=> (R)-propane-1,2-diol + NADP+  (cytosol)
   Genes: WP_001058807.1

5. arabinose-5-phosphate isomerase (A5PISO), EC 5.3.1.13
   D-ribulose 5-phosphate(2-) <=> D-Arabinose 5-phosphate  (cytosol)
   Genes: ECIAI1_RS16755 or ECIAI1_RS14770

6. ATP:D-arabinose 5-phosphotransferase (ARABDPT)
   D-Arabinose + ATP <=> ADP + D-Arabinose 5-phosphate + H+  (cytosol)
   Genes: ECIAI1_RS19320

7. L-Arabitol:NAD+ 1-oxidoreductase (ABTLOR)
   L-arabinitol + NAD+ <=> L-arabinose + H+ + NADH  (cytosol)
   Genes: WP_001058807.1

8. L-arabinitol:NADP oxidoreductase (ABTOXy), EC 1.1.1.21
   L-arabinitol + NADP+ <=> L-arabinose + H+ + NADPH  (cytosol)
   Genes: WP_001058807.1

9. L-arabinose isomerase (ARAI), EC 5.3.1.4
   L-arabinose <=> L-Ribulose  (cytosol)
   Genes: (ECIAI1_RS00310 or WP_000151734.1) or (ECIAI1_RS23345 or WP_001170701.1 or ECIAI1_RS10735 or ECIAI1_RS10635 or ECIAI1_RS08440)

10. altronate hydrolase (ALTRH), EC 4.2.1.7
   D-Altronate => 2-Dehydro-3-deoxy-D-gluconate + H2O  (cytosol)
   Genes: ECIAI1_RS16205 or WP_001199376.1

11. 2-dehydro-3-deoxygluconokinase (DDGLK), EC 2.7.1.178, 2.7.1.45
   2-Dehydro-3-deoxy-D-gluconate + ATP => 2-Dehydro-3-deoxy-D-gluconate 6-phosphate + ADP + H+  (cytosol)
   Genes: ECIAI1_RS18380

12. 2-deoxy-D-gluconate 3-dehydrogenase (DGC3D2)
   2-Dehydro-3-deoxy-D-gluconate + NAD+ <=> 2,5-Diketo-3-deoxy-D-gluconate + H+ + NADH  (cytosol)
   Genes: WP_000603508.1 or ECIAI1_RS14765

13. 2-deoxy-D-gluconate 3-dehydrogenase (DOGDH)
   2-Deoxy-D-gluconate + NAD+ <=> 3-Dehydro-2-deoxy-D-gluconate + H+ + NADH  (cytosol)
   Genes: ECIAI1_RS14765 or WP_000603508.1

14. D ribose aldose ketose isomerase (DRIBI)
   D-ribose <=> D-ribulose  (cytosol)
   Genes: ECIAI1_RS06535

15. L-Galactono-1,4-lactone:oxygen 3-oxidoreductase (GLACOR)
   L-Galactono-1,4-lactone + O2 <=> L-ascorbate + Hydrogen peroxide + H+  (cytosol)
   Genes: WP_000853959.1

16. D-Galactono-1,4-lactone hydroxyacylhydrolase (GLHAH)
   gamma-D-Galactonolactone + H2O <=> D-Galactonate + H+  (cytosol)
   Genes: WP_000635545.1

17. ATP:D-galacturonate 1-phosphotransferase (GLRNTPT)
   ATP + D-Galacturonate <=> ADP + D-Galacturonate 1-phosphate  (cytosol)
   Genes: WP_001295424.1

18. glucuronate isomerase (D-glucuronate) (GUI1), EC 5.3.1.12
   D-glucuronate <=> D-Fructuronate  (cytosol)
   Genes: WP_000187441.1 or ECIAI1_RS16210

19. Mannonate oxidoreductase (MANAO), EC 1.1.1.57
   D-Mannonate + NAD+ <=> D-Fructuronate + H+ + NADH  (cytosol)
   Genes: ECIAI1_RS22575 or WP_000208180.1 or WP_000527797.1 or WP_000848214.1 or ECIAI1_RS07940

20. glucuronate isomerase (D-galacturonate) (GUI2), EC 5.3.1.12
   D-Galacturonate <=> D-Tagaturonate  (cytosol)
   Genes: ECIAI1_RS16210 or WP_000187441.1

21. tagaturonate reductase (TAGURr), EC 1.1.1.58
   D-Altronate + NAD+ <=> H+ + NADH + D-Tagaturonate  (cytosol)
   Genes: WP_000854624.1 or ECIAI1_RS07795

22. 3-keto-L-gulonate 6-phosphate decarboxylase (KG6PDC), EC 4.1.1.85
   3-keto-L-gulonate-6-phosphate + H+ => CO2 + L-Xylulose 5-phosphate  (cytosol)
   Genes: ECIAI1_RS22025

23. L-ribulose-5-phosphate 3-epimerase (RB5PE), EC 5.1.3.22, 5.-.-.-
   L-Ribulose 5-phosphate <=> L-Xylulose 5-phosphate  (cytosol)
   Genes: 585034.5.3442_38.peg

24. D-mannonate hydrolyase (MNNH), EC 4.2.1.8
   D-Mannonate => 2-Dehydro-3-deoxy-D-gluconate + H2O  (cytosol)
   Genes: WP_000438591.1 or ECIAI1_RS22570

25. ATP:D-ribulose-5-phosphate 1-phosphotransferase (PRKIN), EC 2.7.1.19
   ATP + D-ribulose 5-phosphate(2-) <=> ADP + H+ + D-Ribulose 1,5-bisphosphate  (cytosol)
   Genes: WP_001274684.1 or ECIAI1_RS22955

26. L-ribulose-phosphate 4-epimerase (RBP4E), EC 5.1.3.4
   L-Ribulose 5-phosphate <=> D-xylulose 5-phosphate(2-)  (cytosol)
   Genes: WP_000888668.1 or ECIAI1_RS00305

27. Rhamnulokinase (RMK2), EC 2.7.1.5
   ATP + L-xylulose <=> ADP + H+ + L-Xylulose 1-phosphate  (cytosol)
   Genes: ECIAI1_RS20450 or WP_000144118.1

28. UDP-glucose 4,6-hydro-lyase (UDP-4-dehydro-6-deoxy-D-glucose-forming) (UDPG46HL)
   UDPglucose <=> H2O + UDP-4-dehydro-6-deoxy-D-glucose  (cytosol)
   Genes: WP_000438591.1 or ECIAI1_RS22570

29. UDPglucoseNAD+ oxidoreductase (UDPGDr), EC 1.1.1.22
   H2O + 2 NAD+ + UDPglucose <=> 3 H+ + 2 NADH + UDP-D-glucuronate  (cytosol)
   Genes: WP_000704886.1 or ECIAI1_RS10650

30. xylose isomerase (XYLI1), EC 5.3.1.5
   aldehydo-D-xylose <=> D-xylulose  (cytosol)
   Genes: (WP_001149592.1 or ECIAI1_RS18635) or (ECIAI1_RS21140 or WP_000790009.1)

31. 3-Dehydro-L-gulonate:NAD+ 2-oxidoreductase (3DGUR), EC 1.1.1.130
   3-dehydro-L-gulonate + NADP+ <=> (4R,5S)-4,5,6-trihydroxy-2,3-dioxohexanoate + H+ + NADPH  (cytosol)
   Genes: ECIAI1_RS18690 or ECIAI1_RS18690

32. 2,3 dioxo-L-gulonate reductase (DOGULNR), EC 1.1.1.-
   (4R,5S)-4,5,6-trihydroxy-2,3-dioxohexanoate + H+ + NADH => 3-dehydro-L-gulonate + NAD+  (cytosol)
   Genes: ECIAI1_RS18690 or ECIAI1_RS18690